Lactobacillus casei strain AMBR2 (Tjmoutinho/Lactobacillus): D-Glutamine and D-glutamate metabolism
Organism: Lacticaseibacillus casei
3 reactions and 3 genes.
The model file names no subsystems; reactions are grouped by the subsystem or pathway that their identifiers have in BiGG, VMH, KEGG or MetaCyc, so a group may be only a fragment of its pathway.

reaction | equation | compartment | EC | gene rule | PMID
rxn00193_c: glutamate racemase | L-Glutamate <=> D-Glutamate | cytosol | 5.1.1.3 | 1582__SBML_DOTeSBML_DOT__peg_._58 or 1582__SBML_DOTeSBML_DOT__peg_._1416 | -
rxn02008_c: UDP-N-acetylmuramoyl-L-alanine:D-glutamate ligase(ADP-forming) | ATP + D-Glutamate + UDP-N-acetylmuramoyl-L-alanine => ADP + Phosphate + H+ + UDP-N-acetylmuramoyl-L-alanyl-D-glutamate | cytosol | 6.3.2.9 | 1582__SBML_DOTeSBML_DOT__peg_._564 | -
rxn02286_c: UDP-N-acetylmuramate:L-alanine ligase (ADP-forming) | ATP + L-Alanine + UDP-MurNAc => ADP + Phosphate + H+ + UDP-N-acetylmuramoyl-L-alanine | cytosol | 6.3.2.8 | - | -